Organism: Mus musculus
Category: Metabolic

Summary
A triglyceride (TG, triacylglycerol, TAG, or triacylglyceride) is an ester derived from glycerol and three fatty acids. Triglycerides are the main constituents of body fat in humans and other animals, as well as vegetable fat. They are also present in the blood to enable the bidirectional transference of adipose fat and blood glucose from the liver, and are a major component of human skin oils (Wikipedia). De novo biosynthesis of triglycerides is also known as the phosphatidic acid pathway, and it is mainly associated with the liver and adipose tissue. All membrane-localized enzymes are coloured dark green in the image. First, dihydroxyacetone phosphate (or glycerone phosphate) from glycolysis is used by the cytosolic enzyme glycerol-3-phosphate dehydrogenase [NAD(+)] to synthesize sn-glycerol 3-phosphate. Second, the mitochondrial outer membrane enzyme glycerol-3-phosphate acyltransferase esterifies an acyl-group to the sn-1 position of sn-glycerol 3-phosphate to form 1-acyl-sn-glycerol 3-phosphate (lysophosphatidic acid or LPA). The next three steps are localized to the endoplasmic reticulum membrane. The enzyme 1-acyl-sn-glycerol-3-phosphate acyltransferase converts LPA into phosphatidic acid (1,2-diacyl-sn-glycerol 3-phosphate) by esterifying an acyl-group to the sn-2 position of the glycerol backbone. Next, magnesium-dependent phosphatidate phosphatase catalyzes the conversion of phosphatidic acid into diacylglycerol. Last, the enzyme diacylglycerol O-acyltransferase synthesizes triacylglycerol from diacylglycerol and a fatty acyl-CoA.

Proteins
Diacylglycerol O-acyltransferase 1 (Dgat1, Q9Z2A7); Glycerol-3-phosphate acyltransferase 1, mitochondrial (Gpam, Q61586); Phosphatidate phosphatase LPIN1 (Lpin1, Q91ZP3); 1-acyl-sn-glycerol-3-phosphate acyltransferase beta (Agpat2, Q8K3K7); Glycerol-3-phosphate dehydrogenase [NAD(+)], cytoplasmic (Gpd1, P13707)

Metabolites
Coenzyme A; DG(21:0/i-17:0/0:0); Dihydroxyacetone phosphate; Glycerol 3-phosphate; Heneicosanoyl-CoA; Hydrogen Ion; Isoheptadecanoyl-CoA; LPA(21:0/0:0); NAD; NADH; PA(21:0/i-17:0); Phosphate; TG(21:0/i-17:0/i-17:0); Water

Reactions
1. NADH + Dihydroxyacetone phosphate + Hydrogen Ion => NAD + Glycerol 3-phosphate; catalysed by Glycerol-3-phosphate dehydrogenase [NAD(+)], cytoplasmic (Gpd1)
2. Heneicosanoyl-CoA + Glycerol 3-phosphate => Coenzyme A + LPA(21:0/0:0); catalysed by Glycerol-3-phosphate acyltransferase 1, mitochondrial (Gpam)
3. Transport: LPA(21:0/0:0) [Mitochondrial Outer Membrane] => LPA(21:0/0:0) [Endoplasmic Reticulum Membrane]
4. LPA(21:0/0:0) + Isoheptadecanoyl-CoA => Coenzyme A + PA(21:0/i-17:0); catalysed by 1-acyl-sn-glycerol-3-phosphate acyltransferase beta (Agpat2)
5. Water + PA(21:0/i-17:0) => DG(21:0/i-17:0/0:0) + Phosphate; catalysed by Phosphatidate phosphatase LPIN1 (Lpin1)
6. DG(21:0/i-17:0/0:0) + Isoheptadecanoyl-CoA => Coenzyme A + TG(21:0/i-17:0/i-17:0); catalysed by Diacylglycerol O-acyltransferase 1 (Dgat1)

Linked pathways
Glycolysis via Dihydroxyacetone phosphate

Pathway: De Novo Triacylglycerol Biosynthesis TG(21:0/i-17:0/i-17:0) (SMP0102420, PW103460)